2702.94 (emmamglass/bacterialvaginosis_interactions): Valine, leucine and isoleucine degradation
Organism: Gardnerella vaginalis
4 reactions and 3 genes.
The model file names no subsystems; reactions are grouped by the subsystem or pathway that their identifiers have in BiGG, VMH, KEGG or MetaCyc, so a group may be only a fragment of its pathway.
Gene identifiers with a prefix, such as bado:BBMN23_0282, appear to be sequence matches in KEGG and can belong to other species.

reaction | equation | compartment | EC | gene rule | PMID
rxn20619_c: Propionyl-Coa Carboxylase | Propionyl-CoA + ATP + H2CO3 -> D-methylmalonyl-CoA + ADP + Phosphate + H+ | cytosol | 6.4.1.3 | bado:BBMN23_0282 or sij:SCIP_0275 | -
rxn38055_c: Valine Transaminase | 2-Oxoglutarate + L-Valine <-> L-Glutamate + 3-Methyl-2-oxobutanoate | cytosol | 2.6.1.42, 2.6.1.6 | blo:BL0852 | -
rxn38053_c: Isoleucine Transaminase | L-Isoleucine + 2-Oxoglutarate <-> L-Glutamate + 3MOP | cytosol | 2.6.1.42 | blo:BL0852 | -
rxn38054_c: BRANCHED-CHAINAMINOTRANSFERLEU-RXN | L-Leucine + 2-Oxoglutarate <-> 4MOP + L-Glutamate | cytosol | 2.6.1.42, 2.6.1.6, 2.6.1.67 | blo:BL0852 | -

Genes: bado:BBMN23_0282, sij:SCIP_0275, blo:BL0852